One subsystem of 2047.689 (emmamglass/Bacterial_Pathogens_GENRE_Database), a genome-scale metabolic model of Rothia dentocariosa: 3 reactions and 3 genes.
The model file names no subsystems; reactions are grouped by the subsystem or pathway that their identifiers have in BiGG, VMH, KEGG or MetaCyc, so a group may be only a fragment of its pathway.
Identifiers like poi:BOP93_21200 are KEGG genes, often of other species, which seem to stand in for this genome's matching genes.

1. rxn07804, EC 1.-.-.-
   Trinitrotoluene + 2 NADPH + 2 H+ <=> 4-Hydroxylamino-2,6-dinitrotoluene + H2O + 2 NADP  (cytosol)
   Genes: poi:BOP93_21200 or mrs:Murru_2698 or mpl:Mpal_1679

2. rxn07807, EC 1.-.-.-
   2 NADH + 2 H+ + Trinitrotoluene <=> H2O + 2 NAD + 4-Hydroxylamino-2,6-dinitrotoluene  (cytosol)
   Genes: poi:BOP93_21200 or mrs:Murru_2698 or mpl:Mpal_1679

3. rxn07832, EC 1.-.-.-
   2 NADH + 2 H+ + Trinitrotoluene <=> 2-Hydroxylamino-4,6-dinitrotoluene + H2O + 2 NAD  (cytosol)
   Genes: poi:BOP93_21200 or mrs:Murru_2698 or mpl:Mpal_1679

Subsystem: Nitrotoluene degradation